Metabolic pathways - Mesomycoplasma moatsii
KEGG pathway mmoa01100
Organism: Mesomycoplasma moatsii (Prokaryotes > Bacteria > Mycoplasmatota > Mesomycoplasma)
Derived from the reference map by orthology, which does not show that the pathway is active here.
Only part of this genome's gene assignments is listed here.
Class: Pathway map

Pyrimidine ribonucleotide biosynthesis, UMP => UDP/UTP,CDP/CTP (module M00052, complete in this genome)
1) UMP <=> UDP. ATP + UMP <=> ADP + UDP (R00158, EC 2.7.4.22). Catalysed by uridylate kinase: pyrH (V5E84_00105).
2) UDP <=> UTP. ATP + UDP <=> ADP + UTP (R00156, EC 2.7.4.6). Catalysed by nucleoside-diphosphate kinase: ndk (V5E84_00305).
3) UTP <=> CTP. ATP + UTP + Ammonia <=> ADP + Orthophosphate + CTP (R00571, EC 6.3.4.2). Catalysed by CTP synthase: V5E84_01555. Alternatively: ATP + UTP + L-Glutamine + H2O <=> ADP + Orthophosphate + CTP + L-Glutamate (R00573, EC 6.3.4.2). Catalysed by CTP synthase: V5E84_01555.
4) CTP <=> CDP. ATP + CDP <=> ADP + CTP (R00570, EC 2.7.4.6). Catalysed by nucleoside-diphosphate kinase: ndk.

UDP-Galf biosynthesis, UDP-Glc => UDP-Galf (module M01004, complete in this genome)
1) UDP-glucose <=> UDP-alpha-D-galactose (R00291, EC 5.1.3.2). Catalysed by UDP-glucose 4-epimerase: galE (V5E84_00570).
2) UDP-alpha-D-galactose <=> UDP-alpha-D-galactofuranose (R00505, EC 5.4.99.9). Catalysed by UDP-galactopyranose mutase: glf (V5E84_01275).

Glycolysis (Embden-Meyerhof pathway), glucose => pyruvate (module M00001, partly present)
1) alpha-D-Glucose <=> alpha-D-Glucose 6-phosphate. Reaction R01786 or R02189 or R09085.
2) alpha-D-Glucose 6-phosphate <=> D-Fructose 6-phosphate (R13199, EC 5.3.1.9). Catalysed by glucose-6-phosphate isomerase: V5E84_02975.
3) D-Fructose 6-phosphate <=> D-Fructose 1,6-bisphosphate. ATP + D-Fructose 6-phosphate <=> ADP + D-Fructose 1,6-bisphosphate (R00756, EC 2.7.1.11). Catalysed by 6-phosphofructokinase 1: pfkA (V5E84_00495).
4) D-Fructose 1,6-bisphosphate <=> Glycerone phosphate + D-Glyceraldehyde 3-phosphate (R01068, EC 4.1.2.13). Catalysed by fructose-bisphosphate aldolase, class II: fba (V5E84_02220).
5) Glycerone phosphate <=> D-Glyceraldehyde 3-phosphate. D-Glyceraldehyde 3-phosphate <=> Glycerone phosphate (R01015, EC 5.3.1.1). Catalysed by triosephosphate isomerase (TIM): tpiA (V5E84_00490).
6) D-Glyceraldehyde 3-phosphate <=> 3-Phospho-D-glyceroyl phosphate. D-Glyceraldehyde 3-phosphate + Orthophosphate + NAD+ <=> 3-Phospho-D-glyceroyl phosphate + NADH + H+ (R01061, EC 1.2.1.12). Catalysed by glyceraldehyde 3-phosphate dehydrogenase (phosphorylating): gap (V5E84_01725).
7) 3-Phospho-D-glyceroyl phosphate <=> 3-Phospho-D-glycerate. ATP + 3-Phospho-D-glycerate <=> ADP + 3-Phospho-D-glyceroyl phosphate (R01512, EC 2.7.2.3). Catalysed by phosphoglycerate kinase: V5E84_02475.
8) 3-Phospho-D-glycerate <=> 2-Phospho-D-glycerate. 2-Phospho-D-glycerate <=> 3-Phospho-D-glycerate (R01518, EC 5.4.2.12). Catalysed by 2,3-bisphosphoglycerate-independent phosphoglycerate mutase: gpmI (V5E84_01295).
9) 2-Phospho-D-glycerate <=> Phosphoenolpyruvate. Reaction R00658.
10) Phosphoenolpyruvate <=> Pyruvate. ATP + Pyruvate <=> ADP + Phosphoenolpyruvate (R00200, EC 2.7.1.40). Catalysed by pyruvate kinase: pyk (V5E84_00890).

Deoxyribonucleotide biosynthesis, ADP/GDP/CDP/UDP => dATP/dGTP/dCTP/dUTP (module M00053, partly present)
1) ADP <=> dADP. Reaction R02017.
2) dADP <=> dATP. ATP + dADP <=> ADP + dATP (R01137, EC 2.7.4.6). Catalysed by nucleoside-diphosphate kinase: ndk.
3) New starting compound: GDP <=> dGDP. Reaction R02019.
4) dGDP <=> dGTP. ATP + dGDP <=> ADP + dGTP (R01857, EC 2.7.4.6). Catalysed by nucleoside-diphosphate kinase: ndk.
5) New starting compound: CDP <=> dCDP. Reaction R02024.
6) dCDP <=> dCTP. ATP + dCDP <=> ADP + dCTP (R02326, EC 2.7.4.6). Catalysed by nucleoside-diphosphate kinase: ndk.
7) New starting compound: UDP <=> dUDP. Reaction R02018.
8) dUDP <=> dUTP. ATP + dUDP <=> ADP + dUTP (R02331, EC 2.7.4.6). Catalysed by nucleoside-diphosphate kinase: ndk.

Methionine degradation (module M00035, partly present)
1) L-Methionine <=> S-Adenosyl-L-methionine. Orthophosphate + Diphosphate + S-Adenosyl-L-methionine <=> ATP + L-Methionine + H2O (R00177, EC 2.5.1.6). Catalysed by S-adenosylmethionine synthetase: metK (V5E84_00655).
2) S-Adenosyl-L-methionine <=> S-Adenosyl-L-homocysteine. S-Adenosyl-L-methionine + DNA cytosine <=> S-Adenosyl-L-homocysteine + 5-Methylcytosine in DNA (R04858, EC 2.1.1.37). Catalysed by DNA (cytosine-5)-methyltransferase 1: dcm (V5E84_00355).
3) S-Adenosyl-L-homocysteine <=> L-Homocysteine. Reaction R00192.
4) L-Serine + L-Homocysteine <=> L-Cystathionine. Reaction R01290.

Guanine ribonucleotide biosynthesis, IMP => GDP,GTP (module M00050, partly present)
1) IMP <=> Xanthosine 5'-phosphate. Reaction R01130.
2) Xanthosine 5'-phosphate <=> GMP. Reaction R01230 or R01231.
3) GMP <=> GDP. ATP + GMP <=> ADP + GDP (R00332, EC 2.7.4.8). Catalysed by guanylate kinase: gmk (V5E84_02110).
4) GDP <=> GTP. ATP + GDP <=> ADP + GTP (R00330, EC 2.7.4.6). Catalysed by nucleoside-diphosphate kinase: ndk.

UDP-Glc biosynthesis, Glc => UDP-Glc (module M00549, partly present)
1) alpha-D-Glucose <=> alpha-D-Glucose 6-phosphate. Reaction R01786 or R02189.
2) alpha-D-Glucose 6-phosphate <=> D-Glucose 1-phosphate. D-Glucose 1-phosphate <=> alpha-D-Glucose 6-phosphate (R00959, EC 5.4.2.2). Catalysed by phosphoglucomutase: V5E84_00565.
3) D-Glucose 1-phosphate <=> UDP-glucose. UTP + D-Glucose 1-phosphate <=> Diphosphate + UDP-glucose (R00289, EC 2.7.7.9). Catalysed by UTP--glucose-1-phosphate uridylyltransferase: V5E84_00385.

Further reactions
D-Fructose 6-phosphate + D-Glyceraldehyde 3-phosphate <=> D-Erythrose 4-phosphate + D-Xylulose 5-phosphate (R01067, EC 2.2.1.1). Catalysed by transketolase: tkt (V5E84_01855).
D-Erythrose 4-phosphate + Glycerone phosphate <=> Sedoheptulose 1,7-bisphosphate. Sedoheptulose 1,7-bisphosphate <=> Glycerone phosphate + D-Erythrose 4-phosphate (R01829, EC 4.1.2.13). Catalysed by fructose-bisphosphate aldolase, class II: fba.
Sedoheptulose 7-phosphate + D-Glyceraldehyde 3-phosphate <=> D-Ribose 5-phosphate + D-Xylulose 5-phosphate (R01641, EC 2.2.1.1). Catalysed by transketolase: tkt.
Glycine <=> L-Serine. 5,10-Methylenetetrahydrofolate + Glycine + H2O <=> Tetrahydrofolate + L-Serine (R00945, EC 2.1.2.1). Catalysed by glycine hydroxymethyltransferase: glyA (V5E84_02055).
alpha-D-Glucose 6-phosphate <=> beta-D-Glucose 6-phosphate (R02739, EC 5.3.1.9). Catalysed by glucose-6-phosphate isomerase: V5E84_02975.
L-Glutamate <=> L-Glutamyl-tRNA(Glu). tRNA(Glu) + L-Glutamate + ATP <=> L-Glutamyl-tRNA(Glu) + Diphosphate + AMP (R05578, EC 6.1.1.24). Catalysed by nondiscriminating glutamyl-tRNA synthetase: gltX (V5E84_03250).
Glycine <=> Ammonia. Glycine + Tetrahydrofolate + NAD+ <=> 5,10-Methylenetetrahydrofolate + Ammonia + CO2 + NADH + H+ (R01221, EC 1.4.1.27). Catalysed by dihydrolipoyl dehydrogenase: V5E84_01355.
Uridine <=> alpha-D-Ribose 1-phosphate. Uridine + Orthophosphate <=> Uracil + alpha-D-Ribose 1-phosphate (R01876, EC 2.4.2.2). Catalysed by pyrimidine-nucleoside phosphorylase: V5E84_00745.
Guanosine <=> alpha-D-Ribose 1-phosphate. Guanosine + Orthophosphate <=> Guanine + alpha-D-Ribose 1-phosphate (R02147, EC 2.4.2.1). Catalysed by purine-nucleoside phosphorylase: deoD (V5E84_00750).
Adenylyl-[sulfur-carrier protein] <=> Thiocarboxy-[sulfur-carrier protein]. [Enzyme]-S-sulfanylcysteine + Adenylyl-[sulfur-carrier protein] + Reduced acceptor <=> AMP + Thiocarboxy-[sulfur-carrier protein] + [Enzyme]-cysteine + Acceptor (R07461, EC 2.8.1.4). Catalysed by tRNA uracil 4-sulfurtransferase: thiI (V5E84_02445).
Deamino-NAD+ <=> NAD+. ATP + Deamino-NAD+ + Ammonia <=> AMP + Diphosphate + NAD+ (R00189, EC 6.3.1.5). Catalysed by NAD+ synthase: nadE (V5E84_00015).
Enzyme N6-(dihydrolipoyl)lysine <=> Enzyme N6-(lipoyl)lysine. Enzyme N6-(dihydrolipoyl)lysine + NAD+ <=> Enzyme N6-(lipoyl)lysine + NADH + H+ (R07618, EC 1.8.1.4). Catalysed by dihydrolipoyl dehydrogenase: V5E84_01355.
D-Fructose 6-phosphate <=> D-Mannose 6-phosphate. D-Mannose 6-phosphate <=> D-Fructose 6-phosphate (R00772, EC 5.3.1.8). Catalysed by mannose-6-phosphate isomerase: V5E84_02935.
Anthraniloyl-CoA <=> 2-Methylquinolin-4-ol. Anthraniloyl-CoA + 2 Malonyl-CoA <=> 2-Methylquinolin-4-ol + 3 CO2 + 3 CoA (R12049, EC 2.3.1.-). Catalysed by acyl carrier protein: V5E84_00920.
Pantetheine 4'-phosphate <=> Dephospho-CoA. ATP + Pantetheine 4'-phosphate <=> Diphosphate + Dephospho-CoA (R03035, EC 2.7.7.3). Catalysed by pantetheine-phosphate adenylyltransferase: V5E84_02045.
D-Glyceraldehyde 3-phosphate <=> 3-Phospho-D-glycerate. D-Glyceraldehyde 3-phosphate + NADP+ + H2O <=> 3-Phospho-D-glycerate + NADPH + H+ (R01058, EC 1.2.1.9). Catalysed by glyceraldehyde-3-phosphate dehydrogenase (NADP+): V5E84_02440.
Inosine <=> Hypoxanthine. Inosine + Orthophosphate <=> Hypoxanthine + alpha-D-Ribose 1-phosphate (R01863, EC 2.4.2.1). Catalysed by purine-nucleoside phosphorylase: deoD.
Thiamin monophosphate <=> Thiamine. Thiamin monophosphate + H2O <=> Thiamine + Orthophosphate (R02135, EC 3.1.3.100). Catalysed by ribosome biogenesis GTPase / thiamine phosphate phosphatase: rsgA (V5E84_01280).
dTMP <=> dTDP. ATP + dTMP <=> ADP + dTDP (R02094, EC 2.7.4.9). Catalysed by dTMP kinase: tmk (V5E84_01170).
dTDP <=> dTTP. ATP + dTDP <=> ADP + dTTP (R02093, EC 2.7.4.6). Catalysed by nucleoside-diphosphate kinase: ndk.
Carbamoyl phosphate <=> L-Citrulline. Carbamoyl phosphate + L-Ornithine <=> Orthophosphate + L-Citrulline (R01398, EC 2.1.3.3). Catalysed by ornithine carbamoyltransferase: argF (V5E84_02525).
Ascorbate <=> L-Ascorbate 6-phosphate. Protein N(pi)-phospho-L-histidine + Ascorbate <=> Protein histidine + L-Ascorbate 6-phosphate (R07671, EC 2.7.1.194). Catalysed by ascorbate PTS system EIIC component: V5E84_02255.
ADP <=> ATP. ATP + NDP <=> ADP + Nucleoside triphosphate (R00331, EC 2.7.4.6). Catalysed by nucleoside-diphosphate kinase: ndk.
Dihydrolipoylprotein <=> Lipoylprotein. Dihydrolipoylprotein + NAD+ <=> Lipoylprotein + NADH + H+ (R03815, EC 1.8.1.4). Catalysed by dihydrolipoyl dehydrogenase: V5E84_01355.
1-Acyl-sn-glycerol 3-phosphate <=> Phosphatidate. Phosphatidate + CoA <=> 1-Acyl-sn-glycerol 3-phosphate + Acyl-CoA (R02241, EC 2.3.1.51). Catalysed by 1-acyl-sn-glycerol-3-phosphate acyltransferase: V5E84_01010.
D-Glucose 1-phosphate <=> D-Glucose 6-phosphate (R08639, EC 5.4.2.2). Catalysed by phosphoglucomutase: V5E84_00565.
2-Oxoadipate <=> Glutaryl-CoA. 2-Oxoadipate + CoA + NAD+ <=> Glutaryl-CoA + CO2 + NADH + H+ (R01933, EC 1.2.1.-). Catalysed by dihydrolipoyl dehydrogenase: V5E84_01355.
CoA <=> Acyl-carrier protein. CoA + Apo-[acyl-carrier protein] <=> Adenosine 3',5'-bisphosphate + Acyl-carrier protein (R01625, EC 2.7.8.7). Catalysed by holo-[acyl-carrier protein] synthase: V5E84_01005.
Ammonia <=> Carbamoyl phosphate. ATP + Ammonia + HCO3- <=> ADP + Carbamoyl phosphate + H2O (R00150, EC 2.7.2.2). Catalysed by carbamate kinase: arcC (V5E84_02530).
Pyruvate <=> Acetyl-CoA. Pyruvate + CoA + NAD+ <=> Acetyl-CoA + CO2 + NADH + H+ (R00209, EC 1.2.1.104). Catalysed by dihydrolipoyl dehydrogenase: V5E84_01355.
Pyruvate <=> (S)-Lactate. (S)-Lactate + NAD+ <=> Pyruvate + NADH + H+ (R00703, EC 1.1.1.27). Catalysed by L-lactate dehydrogenase: V5E84_02225.
Phosphoenolpyruvate <=> Pyruvate. Nucleoside triphosphate + Pyruvate <=> NDP + Phosphoenolpyruvate (R02320, EC 2.7.1.40). Catalysed by pyruvate kinase: pyk.
2-Oxoglutarate <=> Succinyl-CoA. 2-Oxoglutarate + CoA + NAD+ <=> Succinyl-CoA + CO2 + NADH + H+ (R08549, EC 1.2.1.105). Catalysed by dihydrolipoyl dehydrogenase: V5E84_01355.
GDP <=> GTP. GTP + Pyruvate <=> GDP + Phosphoenolpyruvate (R00430, EC 2.7.1.40). Catalysed by pyruvate kinase: pyk.
Guanine <=> GMP. GMP + Diphosphate <=> Guanine + 5-Phospho-alpha-D-ribose 1-diphosphate (R01229, EC 2.4.2.8). Catalysed by hypoxanthine phosphoribosyltransferase: hpt (V5E84_00915).
Xanthine <=> Xanthosine 5'-phosphate. Xanthosine 5'-phosphate + Diphosphate <=> Xanthine + 5-Phospho-alpha-D-ribose 1-diphosphate (R02142, EC 2.4.2.8). Catalysed by hypoxanthine phosphoribosyltransferase: hpt.
Xanthosine <=> Xanthine. Xanthosine + Orthophosphate <=> Xanthine + alpha-D-Ribose 1-phosphate (R02297, EC 2.4.2.1). Catalysed by purine-nucleoside phosphorylase: deoD.
Deoxyguanosine <=> Guanine. Deoxyguanosine + Orthophosphate <=> Guanine + 2-Deoxy-D-ribose 1-phosphate (R01969, EC 2.4.2.1). Catalysed by purine-nucleoside phosphorylase: deoD.
Tetrahydrofolate <=> 10-Formyltetrahydrofolate. L-Methionyl-tRNA + 10-Formyltetrahydrofolate <=> Tetrahydrofolate + N-Formylmethionyl-tRNA (R03940, EC 2.1.2.9). Catalysed by methionyl-tRNA formyltransferase: fmt (V5E84_03210).
Adenosine <=> Adenine. Adenosine + Orthophosphate <=> Adenine + alpha-D-Ribose 1-phosphate (R01561, EC 2.4.2.1). Catalysed by purine-nucleoside phosphorylase: deoD.
dATP <=> dADP. dATP + Pyruvate <=> dADP + Phosphoenolpyruvate (R01138, EC 2.7.1.40). Catalysed by pyruvate kinase: pyk.
Deoxyadenosine <=> Adenine. Deoxyadenosine + Orthophosphate <=> Adenine + 2-Deoxy-D-ribose 1-phosphate (R02557, EC 2.4.2.1). Catalysed by purine-nucleoside phosphorylase: deoD.
Hypoxanthine <=> Deoxyinosine. Deoxyinosine + Orthophosphate <=> Hypoxanthine + 2-Deoxy-D-ribose 1-phosphate (R02748, EC 2.4.2.1). Catalysed by purine-nucleoside phosphorylase: deoD.
IMP <=> Hypoxanthine. IMP + Diphosphate <=> Hypoxanthine + 5-Phospho-alpha-D-ribose 1-diphosphate (R01132, EC 2.4.2.8). Catalysed by hypoxanthine phosphoribosyltransferase: hpt.
D-Fructose 1-phosphate <=> Glycerone phosphate. D-Fructose 1-phosphate <=> Glycerone phosphate + D-Glyceraldehyde (R02568, EC 4.1.2.13). Catalysed by fructose-bisphosphate aldolase, class II: fba.
D-Fructose <=> D-Fructose 1-phosphate. Protein N(pi)-phospho-L-histidine + D-Fructose <=> Protein histidine + D-Fructose 1-phosphate (R03232, EC 2.7.1.202). Catalysed by fructose PTS system EIIBC or EIIC component: V5E84_02240.
alpha-D-Glucose 6-phosphate <=> alpha-D-Glucose. Protein N(pi)-phospho-L-histidine + D-Glucose <=> Protein histidine + alpha-D-Glucose 6-phosphate (R02738, EC 2.7.1.199). Catalysed by sugar PTS system EIIA component: V5E84_01700; glucose PTS system EIICBA or EIICB component: V5E84_01405, V5E84_01695.
Cytidine <=> Uridine. Cytidine + H2O <=> Uridine + Ammonia (R01878, EC 3.5.4.5). Catalysed by cytidine deaminase: cdd (V5E84_02625).
Cytidine <=> Cytosine. Cytidine + Orthophosphate <=> Cytosine + alpha-D-Ribose 1-phosphate (R02296, EC 2.4.2.2). Catalysed by pyrimidine-nucleoside phosphorylase: V5E84_00745.
CDP <=> CMP. ATP + CMP <=> ADP + CDP (R00512, EC 2.7.4.25). Catalysed by CMP/dCMP kinase: cmk (V5E84_01565).
dUDP <=> dUMP. ATP + dUMP <=> ADP + dUDP (R02098, EC 2.7.4.9). Catalysed by dTMP kinase: tmk.
L-Serine <=> 5,10-Methylenetetrahydromethanopterin. L-Serine + 5,6,7,8-Tetrahydromethanopterin <=> 5,10-Methylenetetrahydromethanopterin + Glycine + H2O (R09099, EC 2.1.2.1). Catalysed by glycine hydroxymethyltransferase: glyA.
alpha-D-Ribose 1-phosphate <=> D-Ribose 5-phosphate (R01057, EC 5.4.2.2, 5.4.2.7). Catalysed by phosphoglucomutase: V5E84_00565; phosphopentomutase: V5E84_00215.
UMP <=> Uracil. UMP + Diphosphate <=> Uracil + 5-Phospho-alpha-D-ribose 1-diphosphate (R00966, EC 2.4.2.9). Catalysed by uracil phosphoribosyltransferase: upp (V5E84_00900).
Thiamin diphosphate <=> Thiamin monophosphate. Thiamin diphosphate + H2O <=> Thiamin monophosphate + Orthophosphate (R00615, EC 3.6.1.-). Catalysed by ribosome biogenesis GTPase / thiamine phosphate phosphatase: rsgA.
alpha,alpha'-Trehalose 6-phosphate <=> D-Glucose. H2O + alpha,alpha'-Trehalose 6-phosphate <=> D-Glucose + D-Glucose 6-phosphate (R00837, EC 3.2.1.93). Catalysed by trehalose-6-phosphate hydrolase: V5E84_01705.
Nicotinate D-ribonucleoside <=> Nicotinate. Nicotinate D-ribonucleoside + Orthophosphate <=> Nicotinate + alpha-D-Ribose 1-phosphate + H+ (R02295, EC 2.4.2.1). Catalysed by purine-nucleoside phosphorylase: deoD.
dGDP <=> dGTP. dGTP + Pyruvate <=> dGDP + Phosphoenolpyruvate (R01858, EC 2.7.1.40). Catalysed by pyruvate kinase: pyk.
dGDP <=> dGMP. ATP + dGMP <=> ADP + dGDP (R02090, EC 2.7.4.8). Catalysed by guanylate kinase: gmk.
dCDP <=> dCMP. ATP + dCMP <=> ADP + dCDP (R01665, EC 2.7.4.25). Catalysed by CMP/dCMP kinase: cmk.
L-Citrulline <=> L-Arginine. L-Arginine + H2O <=> L-Citrulline + Ammonia (R00552, EC 3.5.3.6). Catalysed by arginine deiminase: V5E84_02520.
Thymine <=> Thymidine. Thymidine + Orthophosphate <=> Thymine + 2-Deoxy-D-ribose 1-phosphate (R01570, EC 2.4.2.2). Catalysed by pyrimidine-nucleoside phosphorylase: V5E84_00745.
D-Tagatose 6-phosphate <=> D-Tagatose 1,6-bisphosphate. D-Tagatose 6-phosphate + ATP <=> D-Tagatose 1,6-bisphosphate + ADP (R03236, EC 2.7.1.11). Catalysed by 6-phosphofructokinase 1: pfkA.
D-Tagatose 6-phosphate <=> D-Tagatose 1,6-bisphosphate. CTP + D-Tagatose 6-phosphate <=> CDP + D-Tagatose 1,6-bisphosphate (R03237, EC 2.7.1.11). Catalysed by 6-phosphofructokinase 1: pfkA.
D-Tagatose 6-phosphate <=> D-Tagatose 1,6-bisphosphate. UTP + D-Tagatose 6-phosphate <=> UDP + D-Tagatose 1,6-bisphosphate (R03238, EC 2.7.1.11). Catalysed by 6-phosphofructokinase 1: pfkA.
D-Tagatose 6-phosphate <=> D-Tagatose 1,6-bisphosphate. ITP + D-Tagatose 6-phosphate <=> IDP + D-Tagatose 1,6-bisphosphate (R03239, EC 2.7.1.11). Catalysed by 6-phosphofructokinase 1: pfkA.
3'-Phosphoadenylyl sulfate <=> Adenylyl sulfate. 3'-Phosphoadenylyl sulfate + H2O <=> Adenylyl sulfate + Orthophosphate (R00508, EC 3.1.3.7). Catalysed by bifunctional oligoribonuclease and PAP phosphatase NrnA: V5E84_01845.
UDP-L-arabinose <=> UDP-L-arabinofuranose (R09009, EC 5.4.99.9). Catalysed by UDP-galactopyranose mutase: glf.
sn-Glycerol 3-phosphate <=> 1-Acyl-sn-glycerol 3-phosphate. Acyl phosphate + sn-Glycerol 3-phosphate <=> 1-Acyl-sn-glycerol 3-phosphate + Orthophosphate (R12241, EC 2.3.1.275). Catalysed by acyl phosphate:glycerol-3-phosphate acyltransferase: plsY (V5E84_00380).
N-Acetyl-D-glucosamine 6-phosphate <=> D-Glucosamine 6-phosphate. N-Acetyl-D-glucosamine 6-phosphate + H2O <=> D-Glucosamine 6-phosphate + Acetate (R02059, EC 3.5.1.25). Catalysed by N-acetylglucosamine-6-phosphate deacetylase: V5E84_02385.
N-Acetyl-D-glucosamine 6-phosphate <=> N-Acetyl-D-mannosamine 6-phosphate (R02087, EC 5.1.3.9). Catalysed by N-acylglucosamine-6-phosphate 2-epimerase: V5E84_01690.
Taurocholate <=> Cholic acid. Taurocholate + H2O <=> Cholic acid + Taurine (R02797, EC 3.5.1.24). Catalysed by choloylglycine hydrolase: bsh (V5E84_01675).
Glycocholate <=> Cholic acid. Glycocholate + H2O <=> Cholic acid + Glycine (R05835, EC 3.5.1.24). Catalysed by choloylglycine hydrolase: bsh.
CDP-diacylglycerol <=> Phosphatidylglycerophosphate. CDP-diacylglycerol + sn-Glycerol 3-phosphate <=> CMP + Phosphatidylglycerophosphate (R01801, EC 2.7.8.5). Catalysed by CDP-diacylglycerol---glycerol-3-phosphate 3-phosphatidyltransferase: pgsA (V5E84_00470).
Cardiolipin <=> Phosphatidylglycerol. 2 Phosphatidylglycerol <=> Cardiolipin + Glycerol (R07390, EC 2.7.8.-). Catalysed by cardiolipin synthase A/B: cls (V5E84_01925).
D-Glucose 6-phosphate <=> D-Fructose 6-phosphate (R00771, EC 5.3.1.9). Catalysed by glucose-6-phosphate isomerase: V5E84_02975.
Cys-Gly <=> Glycine + L-Cysteine. Cys-Gly + H2O <=> L-Cysteine + Glycine (R00899, EC 3.4.11.1). Catalysed by leucyl aminopeptidase: V5E84_02685.
R-S-Cysteinylglycine <=> S-Substituted L-cysteine. R-S-Cysteinylglycine + H2O <=> S-Substituted L-cysteine + Glycine (R04951, EC 3.4.11.1). Catalysed by leucyl aminopeptidase: V5E84_02685.
ITP <=> IDP. ATP + IDP <=> ADP + ITP (R00722, EC 2.7.4.6). Catalysed by nucleoside-diphosphate kinase: ndk.
Nicotinamide-beta-riboside <=> Nicotinamide. Nicotinamide-beta-riboside + Orthophosphate <=> Nicotinamide + alpha-D-Ribose 1-phosphate (R02294, EC 2.4.2.1). Catalysed by purine-nucleoside phosphorylase: deoD.
Nicotinamide D-ribonucleotide <=> Nicotinate D-ribonucleotide. Nicotinamide D-ribonucleotide + H2O <=> Nicotinate D-ribonucleotide + Ammonia (R02322, EC 3.5.1.42). Catalysed by nicotinamide-nucleotide amidase: V5E84_00660.
Deoxycytidine <=> Deoxyuridine. Deoxycytidine + H2O <=> Deoxyuridine + Ammonia (R02485, EC 3.5.4.5). Catalysed by cytidine deaminase: cdd.
Deoxyuridine <=> Uracil. Deoxyuridine + Orthophosphate <=> Uracil + 2-Deoxy-D-ribose 1-phosphate (R02484, EC 2.4.2.2, 2.4.2.1). Catalysed by pyrimidine-nucleoside phosphorylase: V5E84_00745; purine-nucleoside phosphorylase: deoD.
beta-D-Fructose 6-phosphate <=> alpha-D-Glucose 6-phosphate. alpha-D-Glucose 6-phosphate <=> beta-D-Fructose 6-phosphate (R02740, EC 5.3.1.9). Catalysed by glucose-6-phosphate isomerase: V5E84_02975.
2-Deoxy-D-ribose 1-phosphate <=> 2-Deoxy-D-ribose 5-phosphate (R02749, EC 5.4.2.7). Catalysed by phosphopentomutase: V5E84_00215.
2-Deoxy-D-ribose 5-phosphate <=> D-Glyceraldehyde 3-phosphate. 2-Deoxy-D-ribose 5-phosphate <=> D-Glyceraldehyde 3-phosphate + Acetaldehyde (R01066, EC 4.1.2.4). Catalysed by deoxyribose-phosphate aldolase: deoC (V5E84_01095).
3-Mercaptolactate <=> Mercaptopyruvate. 3-Mercaptolactate + NAD+ <=> Mercaptopyruvate + NADH + H+ (R03104, EC 1.1.1.27). Catalysed by L-lactate dehydrogenase: V5E84_02225.
Carbamate <=> Carbamoyl phosphate. ATP + Carbamate <=> ADP + Carbamoyl phosphate (R01395, EC 2.7.2.2). Catalysed by carbamate kinase: arcC.
L-Selenocysteine <=> L-Alanine + Hydrogen selenide. L-Selenocysteine + Reduced acceptor <=> Hydrogen selenide + L-Alanine + Acceptor (R03599, EC 4.4.1.16). Catalysed by cysteine desulfurase / selenocysteine lyase: V5E84_01045.
Glutaminyl-tRNA <=> L-Glutamyl-tRNA(Gln). Glutaminyl-tRNA + L-Glutamate + Orthophosphate + ADP <=> L-Glutamyl-tRNA(Gln) + L-Glutamine + ATP + H2O (R03905, EC 6.3.5.7). Catalysed by aspartyl-tRNA(Asn)/glutamyl-tRNA(Gln) amidotransferase subunit B: gatB (V5E84_03235).
L-Glutamyl-tRNA(Gln) <=> L-Glutamate. ATP + L-Glutamate + tRNA(Gln) <=> AMP + Diphosphate + L-Glutamyl-tRNA(Gln) (R03651, EC 6.1.1.24). Catalysed by nondiscriminating glutamyl-tRNA synthetase: gltX.
L-Selenomethionine <=> Selenomethionyl-tRNA(Met). ATP + L-Selenomethionine + tRNA(Met) <=> AMP + Diphosphate + Selenomethionyl-tRNA(Met) (R04773, EC 6.1.1.10). Catalysed by methionyl-tRNA synthetase: metG (V5E84_02360).
Acyl-[acyl-carrier protein] <=> Acyl phosphate. Acyl-[acyl-carrier protein] + Orthophosphate <=> Acyl phosphate + Acyl-carrier protein (R12240, EC 2.3.1.274). Catalysed by phosphate acyltransferase: plsX (V5E84_03115).

Other genes on the map
V5E84_02805: F0F1 ATP synthase subunit A [K02108]
atpF (V5E84_02795): F-type H+-transporting ATPase subunit b [K02109]
atpE (V5E84_02800): F-type H+-transporting ATPase subunit c [K02110]
atpD (V5E84_02775): F-type H+/Na+-transporting ATPase subunit beta [K02112; EC 7.1.2.2, 7.2.2.1]
atpD (V5E84_03195): F-type H+/Na+-transporting ATPase subunit beta [K02112; EC 7.1.2.2, 7.2.2.1]
atpH (V5E84_02790): F-type H+-transporting ATPase subunit delta [K02113]
atpC (V5E84_02770): F-type H+-transporting ATPase subunit epsilon [K02114]
atpG (V5E84_02780): F-type H+-transporting ATPase subunit gamma [K02115]
nagB (V5E84_02390): glucosamine-6-phosphate deaminase [K02564; EC 3.5.99.6]

Modules complete in this genome
Pyrimidine ribonucleotide biosynthesis, UMP => UDP/UTP,CDP/CTP (M00052)
F-type ATPase, prokaryotes and chloroplasts (M00157)
UDP-Galf biosynthesis, UDP-Glc => UDP-Galf (M01004)

Related pathways
Glycolysis / Gluconeogenesis; Citrate cycle (TCA cycle); Pentose phosphate pathway; Pentose and glucuronate interconversions; Fructose and mannose metabolism; Galactose metabolism; Secondary bile acid biosynthesis; Oxidative phosphorylation; Arginine biosynthesis; Purine metabolism; Pyrimidine metabolism; Glycine, serine and threonine metabolism; Cysteine and methionine metabolism; Valine, leucine and isoleucine degradation; Selenocompound metabolism; Glutathione metabolism; Starch and sucrose metabolism; Amino sugar and nucleotide sugar metabolism; Teichoic acid biosynthesis; Glycerolipid metabolism; Glycerophospholipid metabolism; Pyruvate metabolism; Glyoxylate and dicarboxylate metabolism; Propanoate metabolism; One carbon pool by folate; Methane metabolism; Carbon fixation by Calvin cycle; Other carbon fixation pathways; Thiamine metabolism; Riboflavin metabolism; Nicotinate and nicotinamide metabolism; Pantothenate and CoA biosynthesis; Lipoic acid metabolism; Folate biosynthesis
